One subsystem of 1953021.0 (lanl/friendlyNets), a genome-scale metabolic model of Selenomonadaceae bacterium UBA2829: 51 reactions and 28 genes.
The model file names no subsystems; reactions are grouped by the subsystem or pathway that their identifiers have in BiGG, VMH, KEGG or MetaCyc, so a group may be only a fragment of its pathway.

1. XTP pyrophosphohydrolase, EC 3.6.1.-, 3.6.1.19, 3.6.1.66
   XTP + H2O → XMP + PPi + 2 H+  (cytosol)
   Genes: MCR5834001.1

2. Xanthosine-5'-phosphate:L-glutamine amido-ligase (AMP-forming), EC 6.3.5.2
   H2O + ATP + L-Glutamine + XMP → PPi + AMP + L-Glutamate + 3 H+ + GMP  (cytosol)
   Genes: MCR5834603.1 or MCR5834603.1

3. Guanosine 5'-monophosphate phosphohydrolase, EC 3.1.3.5
   GMP + H2O → Guanosine + Phosphate  (cytosol)
   Genes: MCR5834786.1 or MCR5833134.1 or MCR5833510.1

4. guanosine:phosphate alpha-D-ribosyltransferase, EC 2.4.2.1, 2.4.2.15
   Phosphate + Guanosine ⇌ Guanine + Ribose 1-phosphate  (cytosol)
   Genes: MCR5834168.1

5. GMP:diphosphate 5-phospho-alpha-D-ribosyltransferase, EC 2.4.2.22, 2.4.2.7, 2.4.2.8
   PRPP + Guanine → PPi + H+ + GMP  (cytosol)
   Genes: MCR5834839.1

6. ATP:GMP phosphotransferase, EC 2.7.4.8
   ATP + H+ + GMP ⇌ ADP + GDP  (cytosol)
   Genes: MCR5833092.1

7. Deoxyguanosine:orthophosphate ribosyltransferase, EC 2.4.2.1, 2.4.2.4
   Phosphate + Deoxyguanosine ⇌ Guanine + deoxyribose-1-phosphate  (cytosol)
   Genes: MCR5834168.1

8. Deoxyadenosine:orthophosphate ribosyltransferase, EC 2.4.2.1
   Deoxyadenosine + Phosphate ⇌ deoxyribose-1-phosphate + Adenine  (cytosol)
   Genes: MCR5834168.1

9. Adenine aminohydrolase, EC 3.5.4.2
   Adenine + H2O + H+ → NH3 + HYXN  (cytosol)
   Genes: MCR5833976.1

10. IMP:diphosphate phospho-D-ribosyltransferase, EC 2.4.2.8
   PRPP + HYXN → IMP + PPi + H+  (cytosol)
   Genes: MCR5834839.1

11. IMP:L-aspartate ligase (GDP-forming), EC 6.3.4.4
   GTP + L-Aspartate + IMP → Phosphate + GDP + 2 H+ + Adenylosuccinate  (cytosol)
   Genes: MCR5833519.1

12. N6-(1,2-dicarboxyethyl)AMP AMP-lyase (fumarate-forming), EC 4.3.2.2
   Adenylosuccinate ⇌ AMP + Fumarate  (cytosol)
   Genes: MCR5833701.1 or MCR5833701.1

13. 1-(5'-Phosphoribosyl)-5-amino-4-(N-succinocarboxamide)-imidazole AMP-lyase, EC 4.3.2.2
   SAICAR ⇌ H+ + Fumarate + AICAR  (cytosol)
   Genes: MCR5833701.1

14. 10-Formyltetrahydrofolate:5'-phosphoribosyl-5-amino-4-imidazolecarboxamide formyltransferase, EC 2.1.2.3
   10-Formyltetrahydrofolate + AICAR ⇌ Tetrahydrofolate + FAICAR  (cytosol)
   Genes: MCR5834769.1 or MCR5833707.1

15. IMP 1,2-hydrolase (decyclizing), EC 2.1.2.3, 3.5.4.10
   H2O + IMP ⇌ FAICAR  (cytosol)
   Genes: MCR5833707.1

16. Inosine 5'-monophosphate phosphohydrolase, EC 3.1.3.5, 3.1.3.99
   H2O + IMP → Phosphate + Inosine  (cytosol)
   Genes: MCR5834786.1 or MCR5833510.1 or MCR5833134.1

17. inosine:phosphate alpha-D-ribosyltransferase, EC 2.4.2.1, 2.4.2.15
   Phosphate + Inosine ⇌ Ribose 1-phosphate + HYXN  (cytosol)
   Genes: MCR5834168.1

18. Deoxyinosine:orthophosphate ribosyltransferase, EC 2.4.2.1, 2.4.2.4
   Deoxyinosine + Phosphate ⇌ HYXN + deoxyribose-1-phosphate  (cytosol)
   Genes: MCR5834168.1

19. Adenosine:phosphate alpha-D-ribosyltransferase, EC 2.4.2.1
   Phosphate + Adenosine ⇌ Adenine + Ribose 1-phosphate  (cytosol)
   Genes: MCR5834168.1

20. Xanthosine:orthophosphate ribosyltransferase, EC 2.4.2.-, 2.4.2.1
   Phosphate + Xanthosine ⇌ XAN + Ribose 1-phosphate  (cytosol)
   Genes: MCR5834168.1

21. IMP:NAD+ oxidoreductase, EC 1.1.1.205
   H2O + NAD + IMP ⇌ NADH + H+ + XMP  (cytosol)
   Genes: MCR5833695.1

22. Xanthosine 5'-phosphate phosphohydrolase, EC 3.1.3.5
   H2O + XMP → Xanthosine + Phosphate  (cytosol)
   Genes: MCR5834786.1 or MCR5833134.1 or MCR5833510.1

23. guanosine-3',5'-bis(diphosphate) 3'-diphosphohydrolase, EC 3.1.7.2
   Guanosine 3',5'-bis(diphosphate) + H2O → GDP + PPi  (cytosol)
   Genes: MCR5833506.1

24. ATP:AMP phosphotransferase, EC 2.7.4.3
   ATP + AMP + H+ ⇌ 2 ADP  (cytosol)
   Genes: MCR5833762.1

25. 2'-Deoxyguanosine 5'-monophosphate phosphohydrolase, EC 3.1.3.5
   dGMP + H2O → Deoxyguanosine + Phosphate  (cytosol)
   Genes: MCR5834786.1 or MCR5833134.1 or MCR5833510.1

26. 2'-Deoxyguanosine 5'-triphosphate:oxydized-thioredoxin 2'-oxidoreductase, EC 1.17.4.2
   GTP + trdrd → H2O + dGTP + trdox  (cytosol)
   Genes: MCR5834502.1 or MCR5834487.1

27. dGTP:pyruvate 2-O-phosphotransferase, EC 2.7.1.40
   dGTP + Pyruvate ⇌ dGDP + Phosphoenolpyruvate + H+  (cytosol)
   Genes: MCR5834465.1

28. dATP:pyruvate 2-O-phosphotransferase, EC 2.7.1.40
   Pyruvate + dATP ⇌ Phosphoenolpyruvate + H+ + dADP  (cytosol)
   Genes: MCR5834465.1

29. ATP:dAMP phosphotransferase, EC 2.7.4.11, 2.7.4.3
   dAMP + ATP + H+ ⇌ ADP + dADP  (cytosol)
   Genes: MCR5833762.1

30. ATP:dADP phosphotransferase, EC 2.7.4.6
   ATP + dADP ⇌ ADP + dATP  (cytosol)
   Genes: MCR5833799.1

31. ATP:(d)GMP phosphotransferase, EC 2.7.4.12, 2.7.4.8
   ATP + H+ + dGMP ⇌ ADP + dGDP  (cytosol)
   Genes: MCR5833092.1

32. ATP:dGDP phosphotransferase, EC 2.7.4.6
   ATP + dGDP ⇌ ADP + dGTP  (cytosol)
   Genes: MCR5833799.1

33. 5-phosphoribosylamine:diphosphate phospho-alpha-D-ribosyltransferase (glutamate-amidating), EC 2.4.2.14
   H2O + L-Glutamine + PRPP → 5-Phosphoribosylamine + PPi + L-Glutamate + H+  (cytosol)
   Genes: MCR5834796.1

34. 5-Phospho-D-ribosylamine:glycine ligase (ADP-forming), EC 6.3.4.13
   ATP + Glycine + 5-Phosphoribosylamine → GAR + ADP + Phosphate + H+  (cytosol)
   Genes: MCR5834485.1

35. ATP:GDP phosphotransferase, EC 2.7.4.6
   ATP + GDP ⇌ ADP + GTP  (cytosol)
   Genes: MCR5833799.1

36. Adenosine 5'-monophosphate phosphohydrolase, EC 3.1.3.5
   H2O + AMP → Adenosine + Phosphate  (cytosol)
   Genes: MCR5834786.1 or MCR5833134.1

37. 5-carboxyamino-1-(5-phospho-D-ribosyl)imidazole carboxymutase, EC 5.4.99.18
   5-phosphoribosyl-5-carboxyaminoimidazole ⇌ 5'-Phosphoribosyl-4-carboxy-5-aminoimidazole  (cytosol)
   Genes: MCR5833521.1

38. 1-(5-Phosphoribosyl)-5-amino-4-carboxyimidazole:L-aspartate ligase (ADP-forming), EC 6.3.2.6
   5'-Phosphoribosyl-4-carboxy-5-aminoimidazole + ATP + L-Aspartate → SAICAR + ADP + Phosphate + H+  (cytosol)
   Genes: MCR5833703.1

39. ATP:IDP phosphotransferase, EC 2.7.4.6
   IDP + ATP ⇌ ADP + ITP  (cytosol)
   Genes: MCR5833799.1

40. Inosine 5'-triphosphate pyrophosphohydrolase, EC 3.6.1.-, 3.6.1.19, 3.6.1.8
   ITP + H2O → PPi + 2 H+ + IMP  (cytosol)
   Genes: MCR5834001.1

41. ADPribose ribophosphohydrolase, EC 3.6.1.-, 3.6.1.13, 3.6.1.21
   ADPribose + H2O → AMP + 2 H+ + ribose-5-phosphate  (cytosol)
   Genes: MCR5834150.1

42. GTP:pyruvate 2-O-phosphotransferase, EC 2.7.1.40
   Pyruvate + GTP → GDP + Phosphoenolpyruvate + H+  (cytosol)
   Genes: MCR5834465.1

43. ATP:GTP 3'-diphosphotransferase, EC 2.7.6.5
   ATP + GTP → Guanosine 5'-triphosphate,3'-diphosphate + AMP + 2 H+  (cytosol)
   Genes: MCR5833506.1

44. GTP phosphohydrolase (vesicle-releasing), EC 3.6.1.15, 3.6.1.5, 3.6.5.1
   H2O + GTP → Phosphate + GDP + H+  (cytosol)
   Genes: MCR5834491.1

45. 5'-Phosphoribosylformylglycinamide:L-glutamine amido-ligase (ADP-forming), EC 6.3.5.3
   N-Formyl-GAR + H2O + ATP + L-Glutamine → ADP + Phosphate + L-Glutamate + H+ + 5'-Phosphoribosylformylglycinamidine  (cytosol)
   Genes: MCR5834581.1 and MCR5834581.1

46. 2-(Formamido)-N1-(5-phosphoribosyl)acetamidine cyclo-ligase (ADP-forming), EC 6.3.3.1
   5'-Phosphoribosylformylglycinamidine + ATP → AIR + ADP + Phosphate + H+  (cytosol)
   Genes: MCR5833705.1

47. 2'-Deoxyadenosine 5'-monophosphate phosphohydrolase, EC 3.1.3.5
   H2O + dAMP → Phosphate + Deoxyadenosine  (cytosol)
   Genes: MCR5834786.1 or MCR5833134.1 or MCR5833510.1

48. ATP:dIDP phosphotransferase, EC 2.7.4.6
   dIDP + ATP ⇌ ADP + dITP  (cytosol)
   Genes: MCR5833799.1

49. 2'-Deoxyinosine-5'-triphosphate pyrophosphohydrolase, EC 3.6.1.-, 3.6.1.19
   dITP + H2O → dIMP + PPi + 2 H+  (cytosol)
   Genes: MCR5834001.1

50. 2'-Deoxyadenosine 5'-triphosphate:oxydized-thioredoxin 2'-oxidoreductase, EC 1.17.4.2
   ATP + trdrd → H2O + dATP + trdox  (cytosol)
   Genes: MCR5834502.1 or MCR5834487.1

51. rxn04457
   5-Hydroxy-2-oxo-4-ureido-2,5-dihydro-1H-imidazole-5-carboxylate → (R)-Allantoin + CO2  (cytosol)

Subsystem: Purine metabolism